Pathway: Metabolic pathways - Spongiibacter taiwanensis (part 4 of 7)
KEGG pathway staw01100
Organism: Spongiibacter taiwanensis (Prokaryotes > Bacteria > other Gammaproteobacteria > Spongiibacter)
Derived from the reference map by orthology, which does not show that the pathway is active here.
Only part of this genome's gene assignments is listed here.

[Methionine salvage pathway (module M00034, partly present)]
3) S-Adenosylmethioninamine <=> 5'-Methylthioadenosine. S-Adenosylmethioninamine + Putrescine <=> 5'-Methylthioadenosine + Spermidine (R01920, EC 2.5.1.16). Catalysed by spermidine synthase: speE (NCG89_03740).
4) 5'-Methylthioadenosine <=> 5-Methylthio-D-ribose. Reaction R01401.
5) 5-Methylthio-D-ribose <=> S-Methyl-5-thio-D-ribose 1-phosphate. Reaction R04143.
- Alternative to steps 4-5: 5'-Methylthioadenosine <=> S-Methyl-5-thio-D-ribose 1-phosphate. 5'-Methylthioadenosine + Orthophosphate <=> Adenine + S-Methyl-5-thio-D-ribose 1-phosphate (R01402, EC 2.4.2.28). Catalysed by purine-nucleoside/S-methyl-5'-thioadenosine phosphorylase / adenosine deaminase: pgeF (NCG89_05225).
6) S-Methyl-5-thio-D-ribose 1-phosphate <=> S-Methyl-5-thio-D-ribulose 1-phosphate (R04420, EC 5.3.1.23). Catalysed by methylthioribose-1-phosphate isomerase: mtnA (NCG89_14500).
7) S-Methyl-5-thio-D-ribulose 1-phosphate <=> 2,3-Diketo-5-methylthiopentyl-1-phosphate. S-Methyl-5-thio-D-ribulose 1-phosphate <=> 2,3-Diketo-5-methylthiopentyl-1-phosphate + H2O (R07392, EC 4.2.1.109). Catalysed by methylthioribulose-1-phosphate dehydratase: NCG89_14495.
8) 2,3-Diketo-5-methylthiopentyl-1-phosphate <=> 2-Hydroxy-3-keto-5-methylthiopentenyl-1-phosphate. Reaction R07393.
9) 2-Hydroxy-3-keto-5-methylthiopentenyl-1-phosphate <=> 1,2-Dihydroxy-5-(methylthio)pent-1-en-3-one. Reaction R07394.
- Alternative to steps 8-9: 2,3-Diketo-5-methylthiopentyl-1-phosphate <=> 1,2-Dihydroxy-5-(methylthio)pent-1-en-3-one. 2,3-Diketo-5-methylthiopentyl-1-phosphate + H2O <=> 1,2-Dihydroxy-5-(methylthio)pent-1-en-3-one + Orthophosphate (R07395, EC 3.1.3.77). Catalysed by enolase-phosphatase E1: mtnC (NCG89_14485).
10) 1,2-Dihydroxy-5-(methylthio)pent-1-en-3-one <=> 4-Methylthio-2-oxobutanoic acid. 1,2-Dihydroxy-5-(methylthio)pent-1-en-3-one + Oxygen <=> 4-Methylthio-2-oxobutanoic acid + Formate (R07364, EC 1.13.11.54). Catalysed by 1,2-dihydroxy-3-keto-5-methylthiopentene dioxygenase: NCG89_14490.
11) 4-Methylthio-2-oxobutanoic acid => L-Methionine. Reaction R07396 or R12507.

[Ubiquinone biosynthesis, prokaryotes, chorismate (+ polyprenyl-PP) => ubiquinol (module M00117, partly present)]
1) Chorismate <=> 4-Hydroxybenzoate. Reaction R01302.
2) 4-Hydroxybenzoate + all-trans-Polyprenyl diphosphate <=> 4-Hydroxy-3-polyprenylbenzoate. all-trans-Polyprenyl diphosphate + 4-Hydroxybenzoate <=> 4-Hydroxy-3-polyprenylbenzoate + Diphosphate (R05000, EC 2.5.1.39). Catalysed by 4-hydroxybenzoate polyprenyltransferase: ubiA (NCG89_10200).
3) 4-Hydroxy-3-polyprenylbenzoate <=> 2-Polyprenylphenol. 2-Polyprenylphenol + CO2 <=> 4-Hydroxy-3-polyprenylbenzoate (R04985, EC 4.1.1.98). Catalysed by 4-hydroxy-3-polyprenylbenzoate decarboxylase: ubiD (NCG89_10445); flavin prenyltransferase: NCG89_06295.
4) 2-Polyprenylphenol <=> 2-Polyprenyl-6-hydroxyphenol. 2-Polyprenylphenol + NADPH + H+ + Oxygen <=> 2-Polyprenyl-6-hydroxyphenol + NADP+ + H2O (R08768, EC 1.14.13.240). Catalysed by 2-polyprenylphenol 6-hydroxylase: NCG89_11260.
5) 2-Polyprenyl-6-hydroxyphenol <=> 2-Polyprenyl-6-methoxyphenol. 2-Polyprenyl-6-hydroxyphenol + S-Adenosyl-L-methionine <=> 2-Polyprenyl-6-methoxyphenol + S-Adenosyl-L-homocysteine (R08769, EC 2.1.1.222). Catalysed by 2-polyprenyl-6-hydroxyphenyl methylase / 3-demethylubiquinone-9 3-methyltransferase: ubiG (NCG89_16370).
6) 2-Polyprenyl-6-methoxyphenol <=> 2-Methoxy-6-all-trans-polyprenyl-1,4-benzoquinol. 2-Polyprenyl-6-methoxyphenol + Oxygen <=> 2-Methoxy-6-all-trans-polyprenyl-1,4-benzoquinol + H2O (R12658, EC 1.14.13.-). Catalysed by 2-octaprenyl-6-methoxyphenol hydroxylase: ubiH (NCG89_11255).
7) 2-Methoxy-6-all-trans-polyprenyl-1,4-benzoquinol <=> 5-Methoxy-2-methyl-3-(all-trans-polyprenyl)benzene-1,4-diol. S-Adenosyl-L-methionine + 2-Methoxy-6-all-trans-polyprenyl-1,4-benzoquinol <=> S-Adenosyl-L-homocysteine + 5-Methoxy-2-methyl-3-(all-trans-polyprenyl)benzene-1,4-diol (R09737, EC 2.1.1.201). Catalysed by demethylmenaquinone methyltransferase / 2-methoxy-6-polyprenyl-1,4-benzoquinol methylase: ubiE (NCG89_13105).
8) 5-Methoxy-2-methyl-3-(all-trans-polyprenyl)benzene-1,4-diol <=> 3-Demethylubiquinol. 5-Methoxy-2-methyl-3-(all-trans-polyprenyl)benzene-1,4-diol + Reduced acceptor + Oxygen <=> 3-Demethylubiquinol + Acceptor + H2O (R12067, EC 1.14.99.60). Catalysed by 3-demethoxyubiquinol 3-hydroxylase: coq7 (NCG89_05165).
9) 3-Demethylubiquinol <=> Ubiquinol. S-Adenosyl-L-methionine + 3-Demethylubiquinol <=> S-Adenosyl-L-homocysteine + Ubiquinol (R12657, EC 2.1.1.64). Catalysed by 2-polyprenyl-6-hydroxyphenyl methylase / 3-demethylubiquinone-9 3-methyltransferase: ubiG.

[C5 isoprenoid biosynthesis, non-mevalonate pathway (module M00096, partly present)]
1) D-Glyceraldehyde 3-phosphate + Pyruvate <=> 1-Deoxy-D-xylulose 5-phosphate. Pyruvate + D-Glyceraldehyde 3-phosphate <=> 1-Deoxy-D-xylulose 5-phosphate + CO2 (R05636, EC 2.2.1.7). Catalysed by 1-deoxy-D-xylulose-5-phosphate synthase: dxs (NCG89_10980).
2) 1-Deoxy-D-xylulose 5-phosphate <=> 2-C-Methyl-D-erythritol 4-phosphate. 2-C-Methyl-D-erythritol 4-phosphate + NADP+ <=> 1-Deoxy-D-xylulose 5-phosphate + NADPH + H+ (R05688, EC 1.1.1.267). Catalysed by 1-deoxy-D-xylulose-5-phosphate reductoisomerase: ispC (NCG89_15765).
3) 2-C-Methyl-D-erythritol 4-phosphate <=> 4-(Cytidine 5'-diphospho)-2-C-methyl-D-erythritol. 2-C-Methyl-D-erythritol 4-phosphate + CTP <=> 4-(Cytidine 5'-diphospho)-2-C-methyl-D-erythritol + Diphosphate (R05633, EC 2.7.7.60). Catalysed by 2-C-methyl-D-erythritol 4-phosphate cytidylyltransferase: ispD (NCG89_02205).
4) 4-(Cytidine 5'-diphospho)-2-C-methyl-D-erythritol <=> 2-Phospho-4-(cytidine 5'-diphospho)-2-C-methyl-D-erythritol. 4-(Cytidine 5'-diphospho)-2-C-methyl-D-erythritol + ATP <=> 2-Phospho-4-(cytidine 5'-diphospho)-2-C-methyl-D-erythritol + ADP (R05634, EC 2.7.1.148). Catalysed by 4-diphosphocytidyl-2-C-methyl-D-erythritol kinase: ispE (NCG89_06055).
5) 2-Phospho-4-(cytidine 5'-diphospho)-2-C-methyl-D-erythritol <=> 2-C-Methyl-D-erythritol 2,4-cyclodiphosphate. 2-Phospho-4-(cytidine 5'-diphospho)-2-C-methyl-D-erythritol <=> 2-C-Methyl-D-erythritol 2,4-cyclodiphosphate + CMP (R05637, EC 4.6.1.12). Catalysed by 2-C-methyl-D-erythritol 2,4-cyclodiphosphate synthase: ispF (NCG89_02200).
6) 2-C-Methyl-D-erythritol 2,4-cyclodiphosphate <=> 1-Hydroxy-2-methyl-2-butenyl 4-diphosphate. 2-C-Methyl-D-erythritol 2,4-cyclodiphosphate + 2 Reduced ferredoxin <=> 1-Hydroxy-2-methyl-2-butenyl 4-diphosphate + H2O + 2 Oxidized ferredoxin (R08689, EC 1.17.7.1). Catalysed by (E)-4-hydroxy-3-methylbut-2-enyl-diphosphate synthase: ispG (NCG89_15895). Alternatively: 1-Hydroxy-2-methyl-2-butenyl 4-diphosphate + H2O + Oxidized flavodoxin <=> 2-C-Methyl-D-erythritol 2,4-cyclodiphosphate + Reduced flavodoxin (R10859, EC 1.17.7.3). Catalysed by (E)-4-hydroxy-3-methylbut-2-enyl-diphosphate synthase: ispG.
7) 1-Hydroxy-2-methyl-2-butenyl 4-diphosphate <=> Isopentenyl diphosphate. 1-Hydroxy-2-methyl-2-butenyl 4-diphosphate + 2 Reduced ferredoxin + 2 H+ <=> Isopentenyl diphosphate + 2 Oxidized ferredoxin + H2O (R05884, EC 1.17.7.4). Catalysed by 4-hydroxy-3-methylbut-2-en-1-yl diphosphate reductase: ispH (NCG89_05325).
8) Isopentenyl diphosphate <=> Dimethylallyl diphosphate. Reaction R01123.

[Catechol meta-cleavage, catechol => acetyl-CoA / 4-methylcatechol => propanoyl-CoA (module M00569, partly present)]
1) Catechol <=> 2-Hydroxymuconate semialdehyde. Reaction R00816.
2) 2-Hydroxymuconate semialdehyde <=> 2-Hydroxymuconate. Reaction R02762.
3) 2-Hydroxymuconate <=> gamma-Oxalocrotonate. Reaction R03966.
4) gamma-Oxalocrotonate <=> 2-Hydroxy-2,4-pentadienoate. Reaction R02602.
- Alternative to steps 2-4: 2-Hydroxymuconate semialdehyde <=> 2-Hydroxy-2,4-pentadienoate. 2-Hydroxy-2,4-pentadienoate + Formate <=> 2-Hydroxymuconate semialdehyde + H2O (R02604, EC 3.7.1.9). Catalysed by 2-hydroxymuconate-semialdehyde hydrolase: NCG89_14270.
5) 2-Hydroxy-2,4-pentadienoate <=> 4-Hydroxy-2-oxopentanoate. 2-Hydroxy-2,4-pentadienoate + H2O <=> 4-Hydroxy-2-oxopentanoate (R02601, EC 4.2.1.80). Catalysed by 2-oxopent-4-enoate/cis-2-oxohex-4-enoate hydratase: NCG89_14300.
6) 4-Hydroxy-2-oxopentanoate <=> Pyruvate + Acetaldehyde. Acetaldehyde + Pyruvate <=> 4-Hydroxy-2-oxopentanoate (R00750, EC 4.1.3.39). Catalysed by 4-hydroxy-2-oxovalerate/4-hydroxy-2-oxohexanoate aldolase: dmpG (NCG89_14280).
7) Acetaldehyde <=> Acetyl-CoA. Acetaldehyde + CoA + NAD+ <=> Acetyl-CoA + NADH + H+ (R00228, EC 1.2.1.10). Catalysed by acetaldehyde/propanal dehydrogenase: NCG89_14275.
8) New starting compound: 4-Methylcatechol <=> 2-Hydroxy-5-methyl-cis,cis-muconic semialdehyde. Reaction R05295.
9) 2-Hydroxy-5-methyl-cis,cis-muconic semialdehyde <=> 2-Hydroxy-5-methyl-cis,cis-muconate. Reaction R05353.
10) 2-Hydroxy-5-methyl-cis,cis-muconate <=> 2-Oxo-5-methyl-cis-muconate. Reaction R05389.
11) 2-Oxo-5-methyl-cis-muconate <=> 2-Hydroxy-cis-hex-2,4-dienoate. Reaction R05374.
- Alternative to steps 9-11: 2-Hydroxy-5-methyl-cis,cis-muconic semialdehyde <=> 2-Hydroxy-cis-hex-2,4-dienoate. 2-Hydroxy-5-methyl-cis,cis-muconic semialdehyde + H2O <=> Formate + 2-Hydroxy-cis-hex-2,4-dienoate (R05865, EC 3.7.1.9). Catalysed by 2-hydroxymuconate-semialdehyde hydrolase: NCG89_14270.
12) 2-Hydroxy-cis-hex-2,4-dienoate <=> 4-Hydroxy-2-oxohexanoic acid. 2-Hydroxy-cis-hex-2,4-dienoate + H2O <=> 4-Hydroxy-2-oxohexanoic acid (R05864, EC 4.2.1.132). Catalysed by 2-oxopent-4-enoate/cis-2-oxohex-4-enoate hydratase: NCG89_14300.
13) 4-Hydroxy-2-oxohexanoic acid <=> Pyruvate + Propanal. Propanal + Pyruvate <=> 4-Hydroxy-2-oxohexanoic acid (R05298, EC 4.1.3.43). Catalysed by 4-hydroxy-2-oxovalerate/4-hydroxy-2-oxohexanoate aldolase: dmpG.
14) Propanal <=> Propanoyl-CoA. Propanal + NAD+ + CoA <=> Propanoyl-CoA + NADH + H+ (R09097, EC 1.2.1.87). Catalysed by acetaldehyde/propanal dehydrogenase: NCG89_14275.

[Methionine biosynthesis, aspartate => homoserine => methionine (module M00017, partly present)]
1) L-Aspartate <=> 4-Phospho-L-aspartate. Reaction R00480 (NCG89_09370, NCG89_16190), as in step 1 of module M00016.
2) 4-Phospho-L-aspartate <=> L-Aspartate 4-semialdehyde. Reaction R02291.
3) L-Aspartate 4-semialdehyde <=> L-Homoserine. L-Homoserine + NAD+ <=> L-Aspartate 4-semialdehyde + NADH + H+ (R01773, EC 1.1.1.3). Catalysed by homoserine dehydrogenase: NCG89_02320. Alternatively: L-Homoserine + NADP+ <=> L-Aspartate 4-semialdehyde + NADPH + H+ (R01775, EC 1.1.1.3). Catalysed by homoserine dehydrogenase: NCG89_02320.
4) L-Homoserine <=> O-Succinyl-L-homoserine. Succinyl-CoA + L-Homoserine <=> CoA + O-Succinyl-L-homoserine (R01777, EC 2.3.1.46). Catalysed by homoserine O-acetyltransferase/O-succinyltransferase: NCG89_08575.
5) O-Succinyl-L-homoserine <=> L-Cystathionine. Reaction R03260.
6) From the product of step 3: L-Homoserine <=> O-Phospho-L-homoserine. ATP + L-Homoserine <=> ADP + O-Phospho-L-homoserine (R01771, EC 2.7.1.39). Catalysed by phosphoserine / homoserine phosphotransferase: thrH.
7) O-Phospho-L-homoserine <=> L-Cystathionine. Reaction R13363.
8) L-Cystathionine <=> L-Homocysteine. Reaction R01286.
9) L-Homocysteine <=> L-Methionine. 5-Methyltetrahydrofolate + L-Homocysteine <=> Tetrahydrofolate + L-Methionine (R00946, EC 2.1.1.13). Catalysed by 5-methyltetrahydrofolate--homocysteine methyltransferase: metH (NCG89_01165). Alternatively: 5-Methyltetrahydropteroyltri-L-glutamate + L-Homocysteine <=> Tetrahydropteroyltri-L-glutamate + L-Methionine (R04405, EC 2.1.1.14). Catalysed by 5-methyltetrahydropteroyltriglutamate--homocysteine methyltransferase: NCG89_02905.

[Photorespiration (module M00532, partly present)]
1) D-Ribulose 1,5-bisphosphate <=> 2-Phosphoglycolate + 3-Phospho-D-glycerate. Reaction R03140.
2) 2-Phosphoglycolate <=> Glycolate. 2-Phosphoglycolate + H2O <=> Glycolate + Orthophosphate (R01334, EC 3.1.3.18). Catalysed by phosphoglycolate phosphatase: NCG89_00975, NCG89_03680.
3) Glycolate + Oxygen <=> Glyoxylate + Hydrogen peroxide. Reaction R00475.
4) Hydrogen peroxide => Oxygen. Reaction R00009.
5) From the product of step 3: Glyoxylate + L-Glutamate <=> 2-Oxoglutarate + Glycine. Glycine + 2-Oxoglutarate <=> Glyoxylate + L-Glutamate (R00372, EC 2.6.1.44). Catalysed by alanine-glyoxylate transaminase / serine-glyoxylate transaminase / serine-pyruvate transaminase: NCG89_16350.
- Alternative to step 5: Glyoxylate <=> Glycine. L-Alanine + Glyoxylate <=> Pyruvate + Glycine (R00369, EC 2.6.1.44). Catalysed by alanine-glyoxylate transaminase / serine-glyoxylate transaminase / serine-pyruvate transaminase: NCG89_16350.
6) Glycine <=> L-Serine. 5,10-Methylenetetrahydrofolate + Glycine + H2O <=> Tetrahydrofolate + L-Serine (R00945, EC 2.1.2.1). Catalysed by glycine hydroxymethyltransferase: NCG89_10800.
7) L-Serine + Glyoxylate <=> Hydroxypyruvate + Glycine (R00588, EC 2.6.1.45). Catalysed by alanine-glyoxylate transaminase / serine-glyoxylate transaminase / serine-pyruvate transaminase: NCG89_16350.
8) Hydroxypyruvate <=> D-Glycerate. Reaction R01388 or R01392.
9) D-Glycerate <=> 3-Phospho-D-glycerate. ATP + D-Glycerate <=> ADP + 3-Phospho-D-glycerate (R01514, EC 2.7.1.31). Catalysed by D-glycerate 3-kinase: NCG89_07900.
10) From the product of step 7: Glycine <=> Ammonia. Reaction R01221 (gcvP, lpdA, gcvT, gcvH), as in step 4 of module M00621.

[Siroheme biosynthesis, glutamyl-tRNA => siroheme (module M00846, partly present)]
1) L-Glutamyl-tRNA(Glu) <=> (S)-4-Amino-5-oxopentanoate. Reaction R04109 (hemA), as in step 2 of module M00121.
2) (S)-4-Amino-5-oxopentanoate <=> 5-Aminolevulinate. Reaction R02272 (hemL), as in step 3 of module M00121.
3) 5-Aminolevulinate <=> Porphobilinogen. Reaction R00036 (hemB), as in step 4 of module M00121.
4) Porphobilinogen <=> Hydroxymethylbilane. Reaction R00084 (hemC), as in step 5 of module M00121.
5) Hydroxymethylbilane <=> Uroporphyrinogen III. Reaction R03165.
6) Uroporphyrinogen III <=> Precorrin 2. 2 S-Adenosyl-L-methionine + Uroporphyrinogen III <=> 2 S-Adenosyl-L-homocysteine + Precorrin 2 (R03194, EC 2.1.1.107). Catalysed by uroporphyrin-III C-methyltransferase / precorrin-2 dehydrogenase / sirohydrochlorin ferrochelatase: cysG (NCG89_01310).
7) Precorrin 2 <=> Sirohydrochlorin. Precorrin 2 + NAD+ <=> Sirohydrochlorin + NADH + H+ (R03947, EC 1.3.1.76). Catalysed by uroporphyrin-III C-methyltransferase / precorrin-2 dehydrogenase / sirohydrochlorin ferrochelatase: cysG.
8) Sirohydrochlorin <=> Siroheme. Siroheme + 2 H+ <=> Fe2+ + Sirohydrochlorin (R02864, EC 4.99.1.4). Catalysed by uroporphyrin-III C-methyltransferase / precorrin-2 dehydrogenase / sirohydrochlorin ferrochelatase: cysG.

[Thiamine biosynthesis, prokaryotes, AIR (+ DXP/glycine) => TMP/TPP (module M00895, partly present)]
1) Sulfur-carrier protein <=> Adenylyl-[sulfur-carrier protein]. Reaction R07459.
2) Adenylyl-[sulfur-carrier protein] <=> Thiocarboxy-[sulfur-carrier protein]. [Enzyme]-S-sulfanylcysteine + Adenylyl-[sulfur-carrier protein] + Reduced acceptor <=> AMP + Thiocarboxy-[sulfur-carrier protein] + [Enzyme]-cysteine + Acceptor (R07461, EC 2.8.1.4). Catalysed by tRNA uracil 4-sulfurtransferase: thiI (NCG89_08050).
3) New starting compound: Glycine <=> Iminoglycine. Glycine + Oxygen <=> Iminoglycine + Hydrogen peroxide (R07463, EC 1.4.3.19). Catalysed by glycine oxidase: thiO (NCG89_10905).
4) 1-Deoxy-D-xylulose 5-phosphate + Iminoglycine + Thiocarboxy-[sulfur-carrier protein] <=> 2-[(2R,5Z)-2-Carboxy-4-methylthiazol-5(2H)-ylidene]ethyl phosphate. 1-Deoxy-D-xylulose 5-phosphate + Iminoglycine + Thiocarboxy-[sulfur-carrier protein] <=> 2-[(2R,5Z)-2-Carboxy-4-methylthiazol-5(2H)-ylidene]ethyl phosphate + Sulfur-carrier protein + 2 H2O (R10247, EC 2.8.1.10). Catalysed by thiazole synthase: NCG89_10915.
5) 2-[(2R,5Z)-2-Carboxy-4-methylthiazol-5(2H)-ylidene]ethyl phosphate <=> 2-(2-Carboxy-4-methylthiazol-5-yl)ethyl phosphate. Reaction R09977.
6) New starting compound: Aminoimidazole ribotide <=> 4-Amino-2-methyl-5-(phosphooxymethyl)pyrimidine. Aminoimidazole ribotide + S-Adenosyl-L-methionine <=> 4-Amino-2-methyl-5-(phosphooxymethyl)pyrimidine + 5'-Deoxyadenosine + L-Methionine + Formate + CO (R03472, EC 4.1.99.17). Catalysed by phosphomethylpyrimidine synthase: thiC (NCG89_10900).
7) 4-Amino-2-methyl-5-(phosphooxymethyl)pyrimidine <=> 4-Amino-5-hydroxymethyl-2-methylpyrimidine diphosphate. ATP + 4-Amino-2-methyl-5-(phosphooxymethyl)pyrimidine <=> ADP + 4-Amino-5-hydroxymethyl-2-methylpyrimidine diphosphate (R04509, EC 2.7.4.7). Catalysed by hydroxymethylpyrimidine kinase / phosphomethylpyrimidine kinase / thiamine-phosphate diphosphorylase: thiD (NCG89_10960).
8) 4-Amino-5-hydroxymethyl-2-methylpyrimidine diphosphate + 2-(2-Carboxy-4-methylthiazol-5-yl)ethyl phosphate <=> Thiamin monophosphate. 4-Amino-5-hydroxymethyl-2-methylpyrimidine diphosphate + 2-(2-Carboxy-4-methylthiazol-5-yl)ethyl phosphate <=> Thiamin monophosphate + Diphosphate + CO2 (R10712, EC 2.5.1.3). Catalysed by hydroxymethylpyrimidine kinase / phosphomethylpyrimidine kinase / thiamine-phosphate diphosphorylase: thiD.
9) Thiamin monophosphate <=> Thiamin diphosphate. ATP + Thiamin monophosphate <=> ADP + Thiamin diphosphate (R00617, EC 2.7.4.16). Catalysed by thiamine-monophosphate kinase: thiL (NCG89_10835).

[De novo pyrimidine biosynthesis, glutamine (+ PRPP) => UMP (module M00051, partly present)]
1) L-Glutamine <=> Carbamoyl phosphate. 2 ATP + L-Glutamine + HCO3- + H2O <=> 2 ADP + Orthophosphate + L-Glutamate + Carbamoyl phosphate (R00575, EC 6.3.5.5). Catalysed by carbamoyl-phosphate synthase large subunit: carB (NCG89_12795); carbamoyl-phosphate synthase small subunit: carA (NCG89_12790).
2) Carbamoyl phosphate <=> N-Carbamoyl-L-aspartate. Carbamoyl phosphate + L-Aspartate <=> Orthophosphate + N-Carbamoyl-L-aspartate (R01397, EC 2.1.3.2). Catalysed by aspartate carbamoyltransferase catalytic subunit: NCG89_05360.
3) N-Carbamoyl-L-aspartate <=> (S)-Dihydroorotate. (S)-Dihydroorotate + H2O <=> N-Carbamoyl-L-aspartate (R01993, EC 3.5.2.3). Catalysed by dihydroorotase: pyrC (NCG89_12655).
4) (S)-Dihydroorotate <=> Orotate. (S)-Dihydroorotate + Quinone <=> Orotate + Hydroquinone (R01868, EC 1.3.5.2). Catalysed by dihydroorotate dehydrogenase: NCG89_02690.
5) Orotate + 5-Phospho-alpha-D-ribose 1-diphosphate <=> Orotidine 5'-phosphate. Orotidine 5'-phosphate + Diphosphate <=> Orotate + 5-Phospho-alpha-D-ribose 1-diphosphate (R01870, EC 2.4.2.10). Catalysed by orotate phosphoribosyltransferase: pyrE (NCG89_08810).
6) Orotidine 5'-phosphate <=> UMP. Orotidine 5'-phosphate <=> UMP + CO2 (R00965, EC 4.1.1.23). Catalysed by orotidine-5'-phosphate decarboxylase: pyrF (NCG89_16435).

[Pyridoxal phosphate biosynthesis, erythrose-4P => pyridoxal-P (module M00124, partly present)]
1) D-Erythrose 4-phosphate <=> 4-Phospho-D-erythronate. D-Erythrose 4-phosphate + NAD+ + H2O <=> 4-Phospho-D-erythronate + NADH + H+ (R01825, EC 1.2.1.72). Catalysed by D-erythrose 4-phosphate dehydrogenase: NCG89_11115.
2) 4-Phospho-D-erythronate <=> 2-Oxo-3-hydroxy-4-phosphobutanoate. 4-Phospho-D-erythronate + NAD+ <=> 2-Oxo-3-hydroxy-4-phosphobutanoate + NADH + H+ (R04210, EC 1.1.1.290). Catalysed by erythronate-4-phosphate dehydrogenase: NCG89_00555.
3) 2-Oxo-3-hydroxy-4-phosphobutanoate <=> O-Phospho-4-hydroxy-L-threonine. O-Phospho-4-hydroxy-L-threonine + 2-Oxoglutarate <=> 2-Oxo-3-hydroxy-4-phosphobutanoate + L-Glutamate (R05085, EC 2.6.1.52). Catalysed by phosphoserine aminotransferase: serC.
4) O-Phospho-4-hydroxy-L-threonine <=> 2-Amino-3-oxo-4-phosphonooxybutyrate. O-Phospho-4-hydroxy-L-threonine + NAD+ <=> 2-Amino-3-oxo-4-phosphonooxybutyrate + NADH + H+ (R05681, EC 1.1.1.262). Catalysed by 4-hydroxythreonine-4-phosphate dehydrogenase: pdxA (NCG89_03710).
5) 2-Amino-3-oxo-4-phosphonooxybutyrate <=> 3-Amino-2-oxopropyl phosphate. 2-Amino-3-oxo-4-phosphonooxybutyrate <=> 3-Amino-2-oxopropyl phosphate + CO2 (R07406, EC 1.1.1.262). Catalysed by 4-hydroxythreonine-4-phosphate dehydrogenase: pdxA.
6) 3-Amino-2-oxopropyl phosphate <=> Pyridoxine phosphate. 3-Amino-2-oxopropyl phosphate + 1-Deoxy-D-xylulose 5-phosphate <=> Pyridoxine phosphate + Orthophosphate + 2 H2O (R05838, EC 2.6.99.2). Catalysed by pyridoxine 5-phosphate synthase: NCG89_00220.
7) Pyridoxine phosphate <=> Pyridoxal phosphate. Reaction R00278.

[Pimeloyl-ACP biosynthesis, BioC-BioH pathway, malonyl-ACP => pimeloyl-ACP (module M00572, partly present)]
1) Malonyl-[acyl-carrier protein] <=> Malonyl-[acp] methyl ester. Reaction R09543.
2) Malonyl-[acp] methyl ester <=> 3-Ketoglutaryl-[acp] methyl ester. Malonyl-[acp] methyl ester + Malonyl-[acyl-carrier protein] <=> 3-Ketoglutaryl-[acp] methyl ester + CO2 + Acyl-carrier protein (R10115, EC 2.3.1.179, 2.3.1.41). Catalysed by 3-oxoacyl-[acyl-carrier-protein] synthase I: fabB; 3-oxoacyl-[acyl-carrier-protein] synthase II: fabF.
3) 3-Ketoglutaryl-[acp] methyl ester <=> 3-Hydroxyglutaryl-[acp] methyl ester. 3-Ketoglutaryl-[acp] methyl ester + NADPH + H+ <=> 3-Hydroxyglutaryl-[acp] methyl ester + NADP+ (R10116, EC 1.1.1.100). Catalysed by 3-oxoacyl-[acyl-carrier protein] reductase: fabG, NCG89_03370, NCG89_15125, NCG89_16635.
4) 3-Hydroxyglutaryl-[acp] methyl ester <=> Enoylglutaryl-[acp] methyl ester. 3-Hydroxyglutaryl-[acp] methyl ester <=> Enoylglutaryl-[acp] methyl ester + H2O (R10117, EC 4.2.1.59). Catalysed by 3-hydroxyacyl-[acyl-carrier-protein] dehydratase: fabZ.
5) Enoylglutaryl-[acp] methyl ester <=> Glutaryl-[acp] methyl ester. Reaction R10118.
6) Glutaryl-[acp] methyl ester <=> 3-Ketopimeloyl-[acp] methyl ester. Glutaryl-[acp] methyl ester + Malonyl-[acyl-carrier protein] <=> 3-Ketopimeloyl-[acp] methyl ester + CO2 + Acyl-carrier protein (R10119, EC 2.3.1.179, 2.3.1.41). Catalysed by 3-oxoacyl-[acyl-carrier-protein] synthase I: fabB; 3-oxoacyl-[acyl-carrier-protein] synthase II: fabF.
7) 3-Ketopimeloyl-[acp] methyl ester <=> 3-Hydroxypimeloyl-[acp] methyl ester. 3-Ketopimeloyl-[acp] methyl ester + NADPH + H+ <=> 3-Hydroxypimeloyl-[acp] methyl ester + NADP+ (R10120, EC 1.1.1.100). Catalysed by 3-oxoacyl-[acyl-carrier protein] reductase: fabG, NCG89_03370, NCG89_15125, NCG89_16635.
8) 3-Hydroxypimeloyl-[acp] methyl ester <=> Enoylpimeloyl-[acp] methyl ester. 3-Hydroxypimeloyl-[acp] methyl ester <=> Enoylpimeloyl-[acp] methyl ester + H2O (R10121, EC 4.2.1.59). Catalysed by 3-hydroxyacyl-[acyl-carrier-protein] dehydratase: fabZ.
9) Enoylpimeloyl-[acp] methyl ester <=> Pimeloyl-[acyl-carrier protein] methyl ester. Reaction R10122.
10) Pimeloyl-[acyl-carrier protein] methyl ester <=> Pimeloyl-[acyl-carrier protein]. Reaction R09725.

[Petrobactin biosynthesis, spermidine => petrobactin (module M01060, partly present)]
1) 3-Dehydroshikimate <=> 3,4-Dihydroxybenzoate. 3-Dehydroshikimate <=> 3,4-Dihydroxybenzoate + H2O (R01627, EC 4.2.1.118). Catalysed by 3-dehydroshikimate dehydratase: NCG89_14210.
2) 3,4-Dihydroxybenzoate <=> (3,4-Dihydroxybenzoyl)adenylate. ATP + 3,4-Dihydroxybenzoate <=> Diphosphate + (3,4-Dihydroxybenzoyl)adenylate (R12576, EC 6.2.1.62). Catalysed by 3,4-dihydroxybenzoate---[aryl-carrier protein] ligase: NCG89_14200.
3) (3,4-Dihydroxybenzoyl)adenylate <=> 3,4-Dihydroxybenzoyl-[aryl-carrier protein]. (3,4-Dihydroxybenzoyl)adenylate + Aryl-carrier protein <=> AMP + 3,4-Dihydroxybenzoyl-[aryl-carrier protein] (R12577, EC 6.2.1.62). Catalysed by 3,4-dihydroxybenzoate---[aryl-carrier protein] ligase: NCG89_14200.
4) New starting compound: Spermidine + Citrate <=> N-Citryl-spermidine. Reaction R12596.
5) N-Citryl-spermidine <=> N8,N'8-Citryl-bis(spermidine). Reaction R12598.
6) N8,N'8-Citryl-bis(spermidine) <=> N1-(3,4-Dihydroxybenzoyl)-N8,N'8-citryl-bis(spermidine). N8,N'8-Citryl-bis(spermidine) + 3,4-Dihydroxybenzoyl-[aryl-carrier protein] <=> N1-(3,4-Dihydroxybenzoyl)-N8,N'8-citryl-bis(spermidine) + Aryl-carrier protein (R12600). Catalysed by petrobactin synthase: NCG89_14205.
7) From the product of step 4: N-Citryl-spermidine + 3,4-Dihydroxybenzoyl-[aryl-carrier protein] <=> N1-(3,4-Dihydroxybenzoyl)-N8-citryl spermidine. N-Citryl-spermidine + 3,4-Dihydroxybenzoyl-[aryl-carrier protein] <=> N1-(3,4-Dihydroxybenzoyl)-N8-citryl spermidine + Aryl-carrier protein (R12597). Catalysed by petrobactin synthase: NCG89_14205.
8) N1-(3,4-Dihydroxybenzoyl)-N8-citryl spermidine <=> N1-(3,4-Dihydroxybenzoyl)-N8,N'8-citryl-bis(spermidine). Reaction R12599.
9) N1-(3,4-Dihydroxybenzoyl)-N8,N'8-citryl-bis(spermidine) <=> Petrobactin. N1-(3,4-Dihydroxybenzoyl)-N8,N'8-citryl-bis(spermidine) + 3,4-Dihydroxybenzoyl-[aryl-carrier protein] <=> Petrobactin + Aryl-carrier protein (R12601). Catalysed by petrobactin synthase: NCG89_14205.

[Leucine degradation, leucine => acetoacetate + acetyl-CoA (module M00036, partly present)]
1) L-Leucine <=> 4-Methyl-2-oxopentanoate. L-Leucine + 2-Oxoglutarate <=> 4-Methyl-2-oxopentanoate + L-Glutamate (R01090, EC 2.6.1.42). Catalysed by branched-chain amino acid aminotransferase: NCG89_08730.
2) 4-Methyl-2-oxopentanoate + Enzyme N6-(lipoyl)lysine => [Dihydrolipoyllysine-residue (2-methylpropanoyl)transferase] S-(3-methylbutanoyl)dihydrolipoyllysine. Reaction R07601 then R07602.
3) [Dihydrolipoyllysine-residue (2-methylpropanoyl)transferase] S-(3-methylbutanoyl)dihydrolipoyllysine <=> 3-Methylbutanoyl-CoA + Enzyme N6-(dihydrolipoyl)lysine. Reaction R04097.
4) Enzyme N6-(dihydrolipoyl)lysine <=> Enzyme N6-(lipoyl)lysine. Reaction R07618 (lpdA), as in step 6 of module M00009.
5) From the product of step 3: 3-Methylbutanoyl-CoA <=> 3-Methylcrotonyl-CoA. 3-Methylbutanoyl-CoA + FAD <=> 3-Methylcrotonyl-CoA + FADH2 (R04095, EC 1.3.8.4, 1.3.8.7). Catalysed by acyl-CoA dehydrogenase: NCG89_10705, NCG89_13845, NCG89_13895, NCG89_13940, NCG89_14425, NCG89_15095, NCG89_15640; isovaleryl-CoA dehydrogenase: NCG89_13540.
6) 3-Methylcrotonyl-CoA <=> 3-Methylglutaconyl-CoA. ATP + 3-Methylcrotonyl-CoA + HCO3- <=> ADP + Orthophosphate + 3-Methylglutaconyl-CoA (R04138, EC 6.4.1.4). Catalysed by 3-methylcrotonyl-CoA carboxylase alpha subunit: NCG89_13550; 3-methylcrotonyl-CoA carboxylase beta subunit: NCG89_13545.
7) 3-Methylglutaconyl-CoA <=> (S)-3-Hydroxy-3-methylglutaryl-CoA. (S)-3-Hydroxy-3-methylglutaryl-CoA <=> 3-Methylglutaconyl-CoA + H2O (R02085, EC 4.2.1.18). Catalysed by methylglutaconyl-CoA hydratase: NCG89_07260.
8) (S)-3-Hydroxy-3-methylglutaryl-CoA <=> Acetoacetate. Reaction R01360.

[Pyrimidine deoxyribonucleotide biosynthesis, UDP => dTTP (module M00938, partly present)]
1) UDP <=> dUDP. Reaction R02018 (NCG89_12570, NCG89_12565), as in step 7 of module M00053.
2) dUDP <=> dUTP. Reaction R02331 (ndk), as in step 8 of module M00053.
3) dUTP <=> dUMP. Reaction R02100.
4) dUMP <=> dTMP. dUMP + 5,10-Methylenetetrahydrofolate <=> Dihydrofolate + dTMP (R02101, EC 2.1.1.45). Catalysed by thymidylate synthase: NCG89_11310.
5) dTMP <=> dTDP. ATP + dTMP <=> ADP + dTDP (R02094, EC 2.7.4.9). Catalysed by dTMP kinase: tmk (NCG89_01030).
6) dTDP <=> dTTP. ATP + dTDP <=> ADP + dTTP (R02093, EC 2.7.4.6). Catalysed by nucleoside-diphosphate kinase: ndk.

[Ectoine biosynthesis, aspartate => ectoine (module M00033, partly present)]
1) L-Aspartate <=> 4-Phospho-L-aspartate. Reaction R00480 (NCG89_09370, NCG89_16190), as in step 1 of module M00016.
2) 4-Phospho-L-aspartate <=> L-Aspartate 4-semialdehyde. Reaction R02291.
3) L-Aspartate 4-semialdehyde <=> L-2,4-Diaminobutanoate. L-Glutamate + L-Aspartate 4-semialdehyde <=> 2-Oxoglutarate + L-2,4-Diaminobutanoate (R06977, EC 2.6.1.76). Catalysed by diaminobutyrate-2-oxoglutarate transaminase: ectB (NCG89_09380), NCG89_12730.
4) L-2,4-Diaminobutanoate <=> N(gamma)-Acetyldiaminobutyrate. L-2,4-Diaminobutanoate + Acetyl-CoA <=> N(gamma)-Acetyldiaminobutyrate + CoA (R06978, EC 2.3.1.178). Catalysed by L-2,4-diaminobutyric acid acetyltransferase: ectA (NCG89_09385).
5) N(gamma)-Acetyldiaminobutyrate <=> Ectoine. N(gamma)-Acetyldiaminobutyrate <=> H2O + Ectoine (R06979, EC 4.2.1.108). Catalysed by L-ectoine synthase: NCG89_09375.

[Glucuronate degradation, glucuronate => pyruvate + glyceraldehyde-3P (module M00061, partly present)]
1) D-Glucuronate <=> D-Fructuronate (R01482, EC 5.3.1.12). Catalysed by glucuronate isomerase: uxaC (NCG89_03490).
2) D-Fructuronate <=> D-Mannonate. D-Mannonate + NAD+ <=> D-Fructuronate + NADH + H+ (R02454, EC 1.1.1.57). Catalysed by fructuronate reductase: NCG89_03495.
3) D-Mannonate <=> 2-Dehydro-3-deoxy-D-gluconate. D-Mannonate <=> 2-Dehydro-3-deoxy-D-gluconate + H2O (R05606, EC 4.2.1.8). Catalysed by mannonate dehydratase: NCG89_03485.
4) 2-Dehydro-3-deoxy-D-gluconate <=> 2-Dehydro-3-deoxy-6-phospho-D-gluconate. Reaction R01541.
5) 2-Dehydro-3-deoxy-6-phospho-D-gluconate <=> Pyruvate + D-Glyceraldehyde 3-phosphate. Reaction R05605 (eda), as in step 4 of module M00008.
